One subsystem of EMBL GEMs Paenibacillus alvei DSM 29, a genome-scale metabolic model of Paenibacillus alvei DSM 29: 5 reactions and 2 genes.
The model file names no subsystems; reactions are grouped by the subsystem or pathway that their identifiers have in BiGG, VMH, KEGG or MetaCyc, so a group may be only a fragment of its pathway.

1. Protocatechuate 3 4 dioxygenase, EC 1.13.11.3
   O2 + 3,4-Dihydroxybenzoate => 2 H+ + Cis,cis-Butadiene-1,2,4-tricarboxylate  (cytosol)

2. MUCCY kt, EC 5.5.1.2
   H+ + Cis,cis-Butadiene-1,2,4-tricarboxylate => 4-Carboxymuconolactone  (cytosol)

3. 4CMLCL kt, EC 4.1.1.44
   H+ + 4-Carboxymuconolactone => CO2 + 5-Oxo-4,5-dihydrofuran-2-acetate  (cytosol)
   Genes: OB446_RS39970

4. 3-oxoadipate enol-lactone hydrolase, EC 3.1.1.24
   H2O + 5-Oxo-4,5-dihydrofuran-2-acetate => H+ + 3-Oxoadipate  (cytosol)
   Genes: OB446_RS32050

5. 3-oxoadipate CoA-transferase, EC 2.8.3.6
   Succinyl-CoA + 3-Oxoadipate => 3-Oxoadipyl-CoA + Succinate  (cytosol)

Subsystem: Aromatic Compounds Degradation, B Ketoadipate pathway